One subsystem of HOT1A3_5OrMore_gapfill_model_SEED_model (wosnat/HOT1A3-model), a genome-scale metabolic model of an organism or community that the file does not name: 17 reactions and 17 genes.
The model file names no subsystems; reactions are grouped by the subsystem or pathway that their identifiers have in BiGG, VMH, KEGG or MetaCyc, so a group may be only a fragment of its pathway.

reaction | equation | compartment | EC | gene rule | PMID
p-cumic alcohol:NAD+ oxidoreductase | H2O + NAD + Betaine aldehyde -> NADH + 2 H+ + BET | cytosol_0 | 1.2.1.8 | ACZ81_RS14055 | -
ATP:L-aspartate 4-phosphotransferase | ATP + L-Aspartate <-> ADP + 4-Phospho-L-aspartate | cytosol_0 | 2.7.2.4 | ACZ81_RS03465 | -
L-Aspartate-4-semialdehyde:NADP+ oxidoreductase (phosphorylating) | NADPH + H+ + 4-Phospho-L-aspartate -> NADP + Phosphate + L-Aspartate4-semialdehyde | cytosol_0 | 1.2.1.11 | ACZ81_RS06525 or ACZ81_RS12305 | -
p-Cumic alcohol:NADP+ oxidoreductase | H2O + NADP + Betaine aldehyde -> NADPH + 2 H+ + BET | cytosol_0 | 1.2.1.8 | ACZ81_RS14055 | -
ATP:L-homoserine O-phosphotransferase | ATP + L-Homoserine -> ADP + H+ + O-Phospho-L-homoserine | cytosol_0 | 2.7.1.39 | ACZ81_RS15060 | -
O phospho L homoserine phosphate lyase adding waterL threonine forming | H2O + O-Phospho-L-homoserine -> Phosphate + L-Threonine | cytosol_0 | 4.2.3.1, 4.2.99.2 | ACZ81_RS15055 | -
L threonine ammonia lyase 2 oxobutanoate forming | L-Threonine -> NH3 + 2-Oxobutyrate | cytosol_0 | 4.3.1.19 | ACZ81_RS19595 | -
L-Threonine:NAD+ oxidoreductase | NAD + L-Threonine <-> NADH + H+ + L-2-Amino-acetoacetate | cytosol_0 | 1.1.1.103 | ACZ81_RS00315 | -
O phospho L serine phosphohydrolase | H2O + phosphoserine -> Phosphate + L-Serine | cytosol_0 | 3.1.3.3 | ACZ81_RS13080 | -
L-serine ammonia-lyase | L-Serine -> NH3 + Pyruvate | cytosol_0 | 4.2.1.13, 4.3.1.17, 4.3.1.19 | ACZ81_RS10115 | -
L serine hydro lyase adding 1 C indol 3 ylglycerol 3 phosphate L tryptophan and glyceraldehyde 3 phosphate forming | L-Serine + Indoleglycerol phosphate -> H2O + L-Tryptophan + Glyceraldehyde3-phosphate | cytosol_0 | 4.2.1.20 | ACZ81_RS06895 or ACZ81_RS06890 | -
5,10-Methylenetetrahydrofolate:glycine hydroxymethyltransferase | L-Serine + Tetrahydrofolate -> 5-10-Methylenetetrahydrofolate + H2O + Glycine | cytosol_0 | 2.1.2.1 | unknown gene | -
glycine lipoylprotein oxidoreductase decarboxylating and acceptor aminomethylating | Glycine + H+ + Lipoylprotein -> CO2 + S-Aminomethyldihydrolipoylprotein | cytosol_0 | 1.4.4.2 | ACZ81_RS14460 | -
S aminomethyldihydrolipoylprotein 6S tetrahydrofolate aminomethyltransferase ammonia forming | Tetrahydrofolate + S-Aminomethyldihydrolipoylprotein -> NH3 + 5-10-Methylenetetrahydrofolate + Dihydrolipolprotein | cytosol_0 | 2.1.2.10 | ACZ81_RS14470 | -
Acetyl CoA glycine C acetyltransferase | Acetyl-CoA + Glycine -> CoA + L-2-Amino-acetoacetate | cytosol_0 | 2.3.1.29 | ACZ81_RS00310 | -
3-Phospho-D-glycerate:NAD+ 2-oxidoreductase | NAD + 3-Phosphoglycerate <-> NADH + H+ + 3-Phosphonooxypyruvate | cytosol_0 | 1.1.1.95 | ACZ81_RS14595 | -
3-Phosphoserine:2-oxoglutarate aminotransferase | 2-Oxoglutarate + phosphoserine <-> L-Glutamate + 3-Phosphonooxypyruvate | cytosol_0 | 2.6.1.52 | ACZ81_RS10685 | -

Subsystem: Glycine, serine and threonine metabolism